One subsystem of L_lactis_310 (DriesClose/Validation-PaRMMoSaHN), a genome-scale metabolic model of an organism or community that the file does not name: 5 reactions and 2 genes.

reaction | equation | compartment | EC | gene rule | PMID
(S)-malate:NAD+ oxidoreductase (decarboxylating) | NAD + L-Malate → CO2 + Pyruvate + NADH | cytosol | 1.1.1.38 | MAHDIM_05675 | -
oxaloacetate carboxy-lyase (pyruvate-forming) | H+ + Oxaloacetate → CO2 + Pyruvate | cytosol | 1.1.1.38 | MAHDIM_03765 | -
Acetate:CoA ligase (AMP-forming) | ATP + CoA + Acetate → PPi + H+ + AMP + Acetyl-CoA | cytosol | 6.2.1.1 | - | -
ATP:acetate adenylyltransferase | ATP + Acetate → PPi + Acetyl adenylate | cytosol | 6.2.1.1 | - | -
acetyl adenylate:CoA acetyltransferase | CoA + Acetyl adenylate → H+ + AMP + Acetyl-CoA | cytosol | 6.2.1.1 | - | -

Subsystem: chitin degradation to ethanol